# Phospholipid Biosynthesis CL(16:1(9Z)/17:0cycw7/19:0cycw7/19:0cycw7) (SMP0001585, PW001570)

Organism: Escherichia coli
Category: Metabolite Pathway / Metabolic

## Summary
Phospholipids are membrane components in E. coli. The major phospholipids of E. coli are phosphatidylethanolamine, phosphatidylglycerol, and cardiolipin. All phospholipids contain sn-glycerol-3-phosphate esterified with fatty acids at the sn-1 and sn-2 positions. The reaction starts from a glycerone phosphate (dihydroxyacetone phosphate) produced in glycolysis. The glycerone phosphate is transformed into an sn-glycerol 3-phosphate (glycerol 3 phosphate) by NADPH-driven glycerol-3-phosphate dehydrogenase. sn-Glycerol 3-phosphate is transformed to a 1-acyl-sn-glycerol 3-phosphate (lysophosphatidic acid). This can be achieved by an sn-glycerol-3-phosphate acyltransferase that interacts either with a long-chain acyl-CoA or with an acyl-[acp]. The 1-acyl-sn-glycerol 3-phosphate is transformed into a 1,2-diacyl-sn-glycerol 3-phosphate (phosphatidic acid) through a 1-acylglycerol-3-phosphate O-acyltransferase. This compound is then converted into a CPD-diacylglycerol through a CTP phosphatidate cytididyltransferase. CPD-diacylglycerol can be transformed either into an L-1-phosphatidylserine or an L-1-phosphatidylglycerol-phosphate through a phosphatidylserine synthase or a phosphatidylglycerophosphate synthase, respectively. The L-1-phosphatidylserine transforms into L-1-phosphatidylethanolamine through a phosphatidylserine decarboxylase. On the other hand, L-1-phosphatidylglycerol-phosphate gets transformed into an L-1-phosphatidyl-glycerol through a phosphatidylglycerophosphatase. These 2 products combine to produce a cardiolipin and an ethanolamine. The L-1 phosphatidyl-glycerol can also interact with cardiolipin synthase resulting in a glycerol and a cardiolipin.

## Reactions and transport
1. Dihydroxyacetone phosphate + Hydrogen Ion + NADPH => NADP + Glycerol 3-phosphate; catalysed by glycerol-3-phosphate dehydrogenase (aerobic) (gpsA); EC 1.1.1.94
2. Acyl carrier protein (acpP) + Glycerol 3-phosphate => Acyl carrier protein (acpP) + LPA(18:1(9Z)/0:0); catalysed by Glycerol-3-phosphate acyltransferase (plsB)
3. LPA(18:1(9Z)/0:0) + Stearoyl-CoA => Coenzyme A + DG(19:1(9Z)/18:1(9Z)/0:0); catalysed by 1-acyl-sn-glycerol-3-phosphate acyltransferase (plsC)
4. Cytidine triphosphate + Hydrogen Ion + DG(19:1(9Z)/18:1(9Z)/0:0) => CDP-DG(19:1(9Z)/18:1(9Z)) + Pyrophosphate; catalysed by Phosphatidate cytidylyltransferase (cdsA)
5. CDP-DG(19:1(9Z)/18:1(9Z)) + L-Serine => Cytidine monophosphate + PS(16:0/18:0) + Hydrogen Ion; catalysed by CDP-diacylglycerol--serine O-phosphatidyltransferase (pssA)
6. CDP-DG(19:1(9Z)/18:1(9Z)) + Glycerol 3-phosphate => Cytidine monophosphate + PGP(16:0/16:0) + Hydrogen Ion; catalysed by CDP-diacylglycerol--glycerol-3-phosphate 3-phosphatidyltransferase (pgsA); EC 2.7.8.5
7. Acyl carrier protein (acpP) + LPA(18:1(9Z)/0:0) => Acyl carrier protein (acpP) + DG(19:1(9Z)/18:1(9Z)/0:0); catalysed by 1-acyl-sn-glycerol-3-phosphate acyltransferase (plsC)
8. Octadecenoyl-CoA (N-C18:1CoA) + Glycerol 3-phosphate => Coenzyme A + LPA(18:1(9Z)/0:0); catalysed by Glycerol-3-phosphate acyltransferase (plsB)
9. Water + PGP(18:0/18:0) => PG(16:1(9Z)/19:iso) + Phosphate; catalysed by phosphatidylglycerophosphatase (pgpB, pgpA)
10. Hydrogen Ion + PS(17:0cycw7c/19:iso) => PE(17:0cycw7c/19:iso) + Carbon dioxide; catalysed by Phosphatidylserine decarboxylase proenzyme (psd)
11. PG(16:1(9Z)/19:iso) + PE(17:0cycw7c/19:iso) => Ethanolamine + CL(16:1(9Z)/17:0cycw7c/19:0cycv8c/19:0cycv8c); catalysed by cardiolipin synthase c (clsC)

## Linked pathways
glycolysis and pyruvate dehydrogenase (SMP00807)

## Proteins
1-acyl-sn-glycerol-3-phosphate acyltransferase (plsC, P26647); Glycerol-3-phosphate dehydrogenase [NAD(P)+] (gpsA, P0A6S7); Phosphatidylglycerophosphatase A (pgpA, P18200); CDP-diacylglycerol--serine O-phosphatidyltransferase (pssA, P23830); Acyl carrier protein (acpP, P0A6A8); Glycerol-3-phosphate acyltransferase (plsB, P0A7A7); CDP-diacylglycerol--glycerol-3-phosphate 3-phosphatidyltransferase (pgsA, P0ABF8); cardiolipin synthase c (clsC, P75919); Phosphatidate cytidylyltransferase (cdsA, P0ABG1); Phosphatidylserine decarboxylase proenzyme (psd, P0A8K1); Phosphatidylglycerophosphatase B (pgpB, P0A924)

## Metabolites
CDP-DG(19:1(9Z)/18:1(9Z)); CL(16:1(9Z)/17:0cycw7c/19:0cycv8c/19:0cycv8c); Carbon dioxide; Coenzyme A; Cytidine monophosphate; Cytidine triphosphate; DG(19:1(9Z)/18:1(9Z)/0:0); Dihydroxyacetone phosphate; Ethanolamine; Glycerol 3-phosphate; Hydrogen Ion; L-Serine; LPA(18:1(9Z)/0:0); NADP; NADPH; Octadecenoyl-CoA (N-C18:1CoA); PE(17:0cycw7c/19:iso); PG(16:1(9Z)/19:iso); PGP(16:0/16:0); PGP(18:0/18:0); PS(16:0/18:0); PS(17:0cycw7c/19:iso); Phosphate; Pyrophosphate; Stearoyl-CoA; Water

## References
PMID 26443744, PMID 8041620, PMID 9278503, PMID 16738553, PMID 10074094, PMID 6251087, PMID 6997313, PMID 1557036, PMID 2995358, PMID 2002065, PMID 9205837, PMID 3042771, PMID 7610040, PMID 3003065, PMID 8195097, PMID 9097040, PMID 2846511, PMID 8940025